Transport, extracellular in Homo sapiens (part 7 of 21)
Subsystem of Recon3D (draeger-lab/ModelPolisher), a genome-scale metabolic model of Homo sapiens. It holds 2652 reactions and 291 genes.

701. Y+Lat2 Utilized Transport
   Sodium [extracellular space] + L-Cysteine [cytosol] + L-Leucine [extracellular space] → Sodium [cytosol] + L-Cysteine [extracellular space] + L-Leucine [cytosol]
   Genes: SLC7A6
   Evidence: PMID 14770309, 14770310

702. Y+Lat2 Utilized Transport
   Sodium [extracellular space] + L-Cysteine [extracellular space] + L-Leucine [cytosol] → Sodium [cytosol] + L-Cysteine [cytosol] + L-Leucine [extracellular space]
   Genes: SLC7A6
   Evidence: PMID 14770309, 14770310

703. Y+Lat2 Utilized Transport
   Sodium [extracellular space] + L-Cysteine [cytosol] + L-Proline [extracellular space] → Sodium [cytosol] + L-Cysteine [extracellular space] + L-Proline [cytosol]
   Genes: SLC7A6
   Evidence: PMID 14770309, 14770310

704. Y+Lat2 Utilized Transport
   Sodium [extracellular space] + L-Cysteine [extracellular space] + L-Proline [cytosol] → Sodium [cytosol] + L-Cysteine [cytosol] + L-Proline [extracellular space]
   Genes: SLC7A6
   Evidence: PMID 14770309, 14770310

705. Y+Lat2 Utilized Transport
   Sodium [extracellular space] + L-Cysteine [cytosol] + L-Valine [extracellular space] → Sodium [cytosol] + L-Cysteine [extracellular space] + L-Valine [cytosol]
   Genes: SLC7A6
   Evidence: PMID 14770309, 14770310

706. Y+Lat2 Utilized Transport
   Sodium [extracellular space] + L-Cysteine [extracellular space] + L-Valine [cytosol] → Sodium [cytosol] + L-Cysteine [cytosol] + L-Valine [extracellular space]
   Genes: SLC7A6
   Evidence: PMID 14770309, 14770310

707. Y+Lat2 Utilized Transport
   Sodium [extracellular space] + L-Cysteine [cytosol] + L-Homoserine [extracellular space] → Sodium [cytosol] + L-Cysteine [extracellular space] + L-Homoserine [cytosol]
   Genes: SLC7A6
   Evidence: PMID 14770309, 14770310

708. Y+Lat2 Utilized Transport
   Sodium [extracellular space] + L-Cysteine [extracellular space] + L-Homoserine [cytosol] → Sodium [cytosol] + L-Cysteine [cytosol] + L-Homoserine [extracellular space]
   Genes: SLC7A6
   Evidence: PMID 14770309, 14770310

709. Y+Lat2 Utilized Transport
   Sodium [extracellular space] + L-Cysteine [cytosol] + L-Isoleucine [extracellular space] → Sodium [cytosol] + L-Cysteine [extracellular space] + L-Isoleucine [cytosol]
   Genes: SLC7A6
   Evidence: PMID 14770309, 14770310

710. Y+Lat2 Utilized Transport
   Sodium [extracellular space] + L-Cysteine [extracellular space] + L-Isoleucine [cytosol] → Sodium [cytosol] + L-Cysteine [cytosol] + L-Isoleucine [extracellular space]
   Genes: SLC7A6
   Evidence: PMID 14770309, 14770310

711. Amino Acid-Polyamine-Organocation (Apc) Tcdb:2.A.3.8.15
   L-Cysteine [cytosol] + L-Lysine [extracellular space] → L-Cysteine [extracellular space] + L-Lysine [cytosol]
   Genes: SLC7A9
   Evidence: PMID 14770309, 14770310

712. Y+Lat2 Utilized Transport
   Sodium [extracellular space] + L-Cysteine [extracellular space] + L-Lysine [cytosol] → Sodium [cytosol] + L-Cysteine [cytosol] + L-Lysine [extracellular space]
   Genes: SLC7A6
   Evidence: PMID 14770309, 14770310

713. Amino Acid-Polyamine-Organocation (Apc) Tcdb:2.A.3.8.15
   L-Cysteine [cytosol] + Ornithine [extracellular space] → Ornithine [cytosol] + L-Cysteine [extracellular space]
   Genes: SLC7A9
   Evidence: PMID 14770309, 14770310

714. Y+Lat2 Utilized Transport
   Sodium [extracellular space] + Ornithine [cytosol] + L-Cysteine [extracellular space] → Sodium [cytosol] + L-Cysteine [cytosol] + Ornithine [extracellular space]
   Genes: SLC7A6
   Evidence: PMID 14770309, 14770310

715. Amino Acid-Polyamine-Organocation (Apc) Tcdb:2.A.3.8.15
   L-Cysteine [cytosol] + L-Histidine [extracellular space] → L-Cysteine [extracellular space] + L-Histidine [cytosol]
   Genes: SLC7A9
   Evidence: PMID 14770309, 14770310

716. Y+Lat2 Utilized Transport
   Sodium [extracellular space] + L-Cysteine [extracellular space] + L-Histidine [cytosol] → Sodium [cytosol] + L-Cysteine [cytosol] + L-Histidine [extracellular space]
   Genes: SLC7A6
   Evidence: PMID 14770309, 14770310

717. Transport of L-Cysteine with Symport of Sodium And Antiport of Proton by Snat5 Transporter
   H+ [cytosol] + Sodium [extracellular space] + L-Cysteine [extracellular space] ⇌ H+ [extracellular space] + Sodium [cytosol] + L-Cysteine [cytosol]
   Genes: SLC38A5
   Evidence: PMID 12845534, 18195088
   Note: SNAT5 performs both symport with sodium and antiport with proton, for the net transport of neutral amino acid into the cell. Cellular localization has been reported in stomach, brain, liver, lung, small intestine, spleen, colon and kidney. (PMID: 12845534)

718. L-Histidine Transport in via Sodium Symport
   Sodium [extracellular space] + L-Histidine [extracellular space] → Sodium [cytosol] + L-Histidine [cytosol]
   Genes: SLC6A14 or SLC38A2
   Evidence: PMID 10747860, 10930503

719. Histidine Transport (Na, H Coupled)
   H+ [cytosol] + 2 Sodium [extracellular space] + L-Histidine [extracellular space] ⇌ H+ [extracellular space] + 2 Sodium [cytosol] + L-Histidine [cytosol]
   Genes: SLC38A3
   Evidence: PMID 10823827, 12845534
   Note: SAB based om PMID 10823827

720. Y+Lat2 Utilized Transport
   L-Lysine [extracellular space] + L-Histidine [cytosol] ⇌ L-Lysine [cytosol] + L-Histidine [extracellular space]
   Genes: SLC7A6
   Evidence: PMID 14770309, 14770310

721. L-Histidine Transport via Diffusion (Extracellular to Cytosol)
   L-Histidine [extracellular space] → L-Histidine [cytosol]
   Genes: SLC38A4
   Evidence: PMID 11342143, 11414754

722. Y+Lat2 Utilized Transport
   L-Histidine [cytosol] + Ornithine [extracellular space] ⇌ Ornithine [cytosol] + L-Histidine [extracellular space]
   Genes: SLC7A6
   Evidence: PMID 14770309, 14770310

723. Amino Acid-Polyamine-Organocation (Apc) Tcdb:2.A.3.8.15
   Glycine [cytosol] + L-Histidine [extracellular space] → Glycine [extracellular space] + L-Histidine [cytosol]
   Genes: SLC7A9
   Evidence: PMID 14770309, 14770310

724. Transport of Glycine  via Sodium Symport
   Sodium [extracellular space] + Glycine [extracellular space] → Sodium [cytosol] + Glycine [cytosol]
   Genes: SLC38A1 or SLC6A14 or SLC38A2 or SLC38A4 or (SLC6A19 and CLTRN) or (SLC6A19 and ACE2)
   Evidence: PMID 10747860, 10891391, 10930503, 11325958, 11342143, 11414754
   Note: SAB irreversible

725. Secretion of Glycine  via Secretory Vesicle (ATP Driven)
   H2O [cytosol] + ATP [cytosol] + Glycine [cytosol] → H+ [cytosol] + ADP [cytosol] + Orthophosphate [cytosol] + Glycine [extracellular space]
   Genes: SLC32A1
   Evidence: PMID 12750892, 15383652
   Note: SAB This reaction represents the ATP driven secretion of glu from the cell.  It leaves out the vesicle because a compartment is not available for that. ATP demand is not known for sure stoichiometrically, but 1:1 H coupling ratio is assumed, which could translate to 3 gly/ATP.

726. D-Serine/Glycine Reversible Antiport
   Glycine [cytosol] + D-Serine [extracellular space] ⇌ Glycine [extracellular space] + D-Serine [cytosol]
   Genes: SLC7A10 and SLC3A2
   Evidence: PMID 10734121, 10863037, 14770310

727. L-Serine/Glycine Reversible Antiport
   Glycine [cytosol] + L-Serine [extracellular space] ⇌ Glycine [extracellular space] + L-Serine [cytosol]
   Genes: SLC7A10 and SLC3A2
   Evidence: PMID 10734121, 10863037, 14770310

728. L-Threonine/Glycine Reversible Antiport
   Glycine [cytosol] + L-Threonine [extracellular space] ⇌ Glycine [extracellular space] + L-Threonine [cytosol]
   Genes: SLC7A10 and SLC3A2
   Evidence: PMID 10734121, 10863037, 14770310

729. Amino Acid-Polyamine-Organocation (Apc) Tcdb:2.A.3.8.1
   L-Glutamine [cytosol] + Glycine [extracellular space] ⇌ L-Glutamine [extracellular space] + Glycine [cytosol]
   Genes: SLC7A5
   Evidence: PMID 14770309, 14770310

730. L-Serine/L-Glutamine Na-Dependent Exchange (Gln-L In)
   Sodium [extracellular space] + L-Glutamine [extracellular space] + L-Serine [cytosol] → Sodium [cytosol] + L-Glutamine [cytosol] + L-Serine [extracellular space]
   Genes: SLC1A5
   Evidence: PMID 14530974
   Note: SAB  see Kanai and Hediger 2004 (2003), PMID 14530974

731. Glutamine Transport (Na, H Coupled)
   H+ [cytosol] + 2 Sodium [extracellular space] + L-Glutamine [extracellular space] ⇌ H+ [extracellular space] + 2 Sodium [cytosol] + L-Glutamine [cytosol]
   Genes: SLC38A5 or SLC38A3
   Evidence: PMID 10823827, 12845534
   Note: SAB based om PMID 10823827

732. D-Serine/Glutamine Reversible Antiport
   L-Glutamine [cytosol] + D-Serine [extracellular space] ⇌ L-Glutamine [extracellular space] + D-Serine [cytosol]
   Genes: SLC7A10 and SLC3A2
   Evidence: PMID 10734121, 10863037, 14770310

733. L-Threonine/L-Glutamine Na-Dependent Exchange (Gln-L In)
   Sodium [extracellular space] + L-Glutamine [extracellular space] + L-Threonine [cytosol] → Sodium [cytosol] + L-Glutamine [cytosol] + L-Threonine [extracellular space]
   Genes: SLC1A5
   Evidence: PMID 14530974
   Note: SAB  see Kanai and Hediger 2004 (2003), PMID 14530974

734. L-Serine/Glutamine Reversible Antiport
   L-Glutamine [cytosol] + L-Serine [extracellular space] ⇌ L-Glutamine [extracellular space] + L-Serine [cytosol]
   Genes: SLC7A10 and SLC3A2
   Evidence: PMID 10734121, 10863037, 14770310

735. L-Threonine/Glycine Reversible Antiport
   L-Glutamine [cytosol] + L-Threonine [extracellular space] ⇌ L-Glutamine [extracellular space] + L-Threonine [cytosol]
   Genes: SLC7A10 and SLC3A2
   Evidence: PMID 10734121, 10863037, 14770310

736. Amino Acid-Polyamine-Organocation (Apc) Tcdb:2.A.3.8.1
   L-Glutamine [extracellular space] + L-Methionine [cytosol] ⇌ L-Glutamine [cytosol] + L-Methionine [extracellular space]
   Genes: SLC7A5
   Evidence: PMID 14770309, 14770310

737. L-Serine/L-Glutamine Na-Dependent Exchange (Ser-L In)
   Sodium [extracellular space] + L-Glutamine [cytosol] + L-Serine [extracellular space] → Sodium [cytosol] + L-Glutamine [extracellular space] + L-Serine [cytosol]
   Genes: SLC1A5
   Evidence: PMID 14530974
   Note: SAB  see Kanai and Hediger 2004 (2003), PMID 14530974

738. Amino Acid-Polyamine-Organocation (Apc) Tcdb:2.A.3.8.1
   L-Glutamine [extracellular space] + L-Tryptophan [cytosol] ⇌ L-Glutamine [cytosol] + L-Tryptophan [extracellular space]
   Genes: SLC7A5
   Evidence: PMID 14770309, 14770310

739. L-Threonine/L-Glutamine Na-Dependent Exchange (Thr-L In)
   Sodium [extracellular space] + L-Glutamine [cytosol] + L-Threonine [extracellular space] → Sodium [cytosol] + L-Glutamine [extracellular space] + L-Threonine [cytosol]
   Genes: SLC1A5
   Evidence: PMID 14530974
   Note: SAB  see Kanai and Hediger 2004 (2003), PMID 14530974

740. Amino Acid-Polyamine-Organocation (Apc) Tcdb:2.A.3.8.1
   L-Glutamine [extracellular space] + L-Phenylalanine [cytosol] ⇌ L-Glutamine [cytosol] + L-Phenylalanine [extracellular space]
   Genes: SLC7A5
   Evidence: PMID 14770309, 14770310

741. Amino Acid-Polyamine-Organocation (Apc) Tcdb:2.A.3.8.1
   L-Glutamine [extracellular space] + L-Tyrosine [cytosol] ⇌ L-Glutamine [cytosol] + L-Tyrosine [extracellular space]
   Genes: SLC7A5
   Evidence: PMID 14770309, 14770310

742. Amino Acid-Polyamine-Organocation (Apc) Tcdb:2.A.3.8.1
   L-Glutamine [extracellular space] + L-Leucine [cytosol] ⇌ L-Glutamine [cytosol] + L-Leucine [extracellular space]
   Genes: SLC7A5
   Evidence: PMID 14770309, 14770310

743. Amino Acid-Polyamine-Organocation (Apc) Tcdb:2.A.3.8.1
   L-Glutamine [extracellular space] + L-Proline [cytosol] ⇌ L-Glutamine [cytosol] + L-Proline [extracellular space]
   Genes: SLC7A5
   Evidence: PMID 14770309, 14770310

744. Amino Acid-Polyamine-Organocation (Apc) Tcdb:2.A.3.8.1
   L-Glutamine [extracellular space] + L-Valine [cytosol] ⇌ L-Glutamine [cytosol] + L-Valine [extracellular space]
   Genes: SLC7A5
   Evidence: PMID 14770309, 14770310

745. Amino Acid-Polyamine-Organocation (Apc) Tcdb:2.A.3.8.1
   L-Glutamine [extracellular space] + L-Homoserine [cytosol] ⇌ L-Glutamine [cytosol] + L-Homoserine [extracellular space]
   Genes: SLC7A5
   Evidence: PMID 14770309, 14770310

746. Amino Acid-Polyamine-Organocation (Apc) Tcdb:2.A.3.8.1
   L-Glutamine [extracellular space] + L-Isoleucine [cytosol] ⇌ L-Glutamine [cytosol] + L-Isoleucine [extracellular space]
   Genes: SLC7A5
   Evidence: PMID 14770309, 14770310

747. Y+Lat2 Utilized Transport
   Sodium [extracellular space] + L-Glutamine [cytosol] + Glycine [extracellular space] → Sodium [cytosol] + L-Glutamine [extracellular space] + Glycine [cytosol]
   Genes: SLC7A6
   Evidence: PMID 14770309, 14770310

748. Y+Lat2 Utilized Transport
   Sodium [extracellular space] + L-Glutamine [extracellular space] + Glycine [cytosol] → Sodium [cytosol] + L-Glutamine [cytosol] + Glycine [extracellular space]
   Genes: SLC7A6
   Evidence: PMID 14770309, 14770310

749. Y+Lat2 Utilized Transport
   Sodium [extracellular space] + L-Glutamine [cytosol] + L-Methionine [extracellular space] → Sodium [cytosol] + L-Glutamine [extracellular space] + L-Methionine [cytosol]
   Genes: SLC7A6
   Evidence: PMID 14770309, 14770310

750. Y+Lat2 Utilized Transport
   Sodium [extracellular space] + L-Glutamine [extracellular space] + L-Methionine [cytosol] → Sodium [cytosol] + L-Glutamine [cytosol] + L-Methionine [extracellular space]
   Genes: SLC7A6
   Evidence: PMID 14770309, 14770310

751. Y+Lat2 Utilized Transport
   Sodium [extracellular space] + L-Glutamine [cytosol] + L-Tryptophan [extracellular space] → Sodium [cytosol] + L-Glutamine [extracellular space] + L-Tryptophan [cytosol]
   Genes: SLC7A6
   Evidence: PMID 14770309, 14770310

752. Y+Lat2 Utilized Transport
   Sodium [extracellular space] + L-Glutamine [extracellular space] + L-Tryptophan [cytosol] → Sodium [cytosol] + L-Glutamine [cytosol] + L-Tryptophan [extracellular space]
   Genes: SLC7A6
   Evidence: PMID 14770309, 14770310

753. Y+Lat2 Utilized Transport
   Sodium [extracellular space] + L-Glutamine [cytosol] + L-Phenylalanine [extracellular space] → Sodium [cytosol] + L-Glutamine [extracellular space] + L-Phenylalanine [cytosol]
   Genes: SLC7A6
   Evidence: PMID 14770309, 14770310

754. Y+Lat2 Utilized Transport
   Sodium [extracellular space] + L-Glutamine [extracellular space] + L-Phenylalanine [cytosol] → Sodium [cytosol] + L-Glutamine [cytosol] + L-Phenylalanine [extracellular space]
   Genes: SLC7A6
   Evidence: PMID 14770309, 14770310

755. Y+Lat2 Utilized Transport
   Sodium [extracellular space] + L-Glutamine [cytosol] + L-Tyrosine [extracellular space] → Sodium [cytosol] + L-Glutamine [extracellular space] + L-Tyrosine [cytosol]
   Genes: SLC7A6
   Evidence: PMID 14770309, 14770310

756. Y+Lat2 Utilized Transport
   Sodium [extracellular space] + L-Glutamine [extracellular space] + L-Tyrosine [cytosol] → Sodium [cytosol] + L-Glutamine [cytosol] + L-Tyrosine [extracellular space]
   Genes: SLC7A6
   Evidence: PMID 14770309, 14770310

757. Y+Lat2 Utilized Transport
   Sodium [extracellular space] + L-Glutamine [cytosol] + L-Leucine [extracellular space] → Sodium [cytosol] + L-Glutamine [extracellular space] + L-Leucine [cytosol]
   Genes: SLC7A6
   Evidence: PMID 14770309, 14770310

758. Y+Lat2 Utilized Transport
   Sodium [extracellular space] + L-Glutamine [extracellular space] + L-Leucine [cytosol] → Sodium [cytosol] + L-Glutamine [cytosol] + L-Leucine [extracellular space]
   Genes: SLC7A6
   Evidence: PMID 14770309, 14770310

759. Y+Lat2 Utilized Transport
   Sodium [extracellular space] + L-Glutamine [cytosol] + L-Proline [extracellular space] → Sodium [cytosol] + L-Glutamine [extracellular space] + L-Proline [cytosol]
   Genes: SLC7A6
   Evidence: PMID 14770309, 14770310

760. Y+Lat2 Utilized Transport
   Sodium [extracellular space] + L-Glutamine [extracellular space] + L-Proline [cytosol] → Sodium [cytosol] + L-Glutamine [cytosol] + L-Proline [extracellular space]
   Genes: SLC7A6
   Evidence: PMID 14770309, 14770310

761. Y+Lat2 Utilized Transport
   Sodium [extracellular space] + L-Glutamine [cytosol] + L-Valine [extracellular space] → Sodium [cytosol] + L-Glutamine [extracellular space] + L-Valine [cytosol]
   Genes: SLC7A6
   Evidence: PMID 14770309, 14770310

762. Y+Lat2 Utilized Transport
   Sodium [extracellular space] + L-Glutamine [extracellular space] + L-Valine [cytosol] → Sodium [cytosol] + L-Glutamine [cytosol] + L-Valine [extracellular space]
   Genes: SLC7A6
   Evidence: PMID 14770309, 14770310

763. Y+Lat2 Utilized Transport
   Sodium [extracellular space] + L-Glutamine [cytosol] + L-Homoserine [extracellular space] → Sodium [cytosol] + L-Glutamine [extracellular space] + L-Homoserine [cytosol]
   Genes: SLC7A6
   Evidence: PMID 14770309, 14770310

764. Y+Lat2 Utilized Transport
   Sodium [extracellular space] + L-Glutamine [extracellular space] + L-Homoserine [cytosol] → Sodium [cytosol] + L-Glutamine [cytosol] + L-Homoserine [extracellular space]
   Genes: SLC7A6
   Evidence: PMID 14770309, 14770310

765. Y+Lat2 Utilized Transport
   Sodium [extracellular space] + L-Glutamine [cytosol] + L-Isoleucine [extracellular space] → Sodium [cytosol] + L-Glutamine [extracellular space] + L-Isoleucine [cytosol]
   Genes: SLC7A6
   Evidence: PMID 14770309, 14770310

766. Y+Lat2 Utilized Transport
   Sodium [extracellular space] + L-Glutamine [extracellular space] + L-Isoleucine [cytosol] → Sodium [cytosol] + L-Glutamine [cytosol] + L-Isoleucine [extracellular space]
   Genes: SLC7A6
   Evidence: PMID 14770309, 14770310

767. Amino Acid-Polyamine-Organocation (Apc) Tcdb:2.A.3.8.15
   L-Glutamine [cytosol] + L-Lysine [extracellular space] → L-Glutamine [extracellular space] + L-Lysine [cytosol]
   Genes: SLC7A9
   Evidence: PMID 14770309, 14770310

768. Y+Lat2 Utilized Transport
   Sodium [extracellular space] + L-Glutamine [extracellular space] + L-Lysine [cytosol] → Sodium [cytosol] + L-Glutamine [cytosol] + L-Lysine [extracellular space]
   Genes: SLC7A6
   Evidence: PMID 14770309, 14770310

769. Amino Acid-Polyamine-Organocation (Apc) Tcdb:2.A.3.8.15
   L-Glutamine [cytosol] + Ornithine [extracellular space] → Ornithine [cytosol] + L-Glutamine [extracellular space]
   Genes: SLC7A9
   Evidence: PMID 14770309, 14770310

770. Y+Lat2 Utilized Transport
   Sodium [extracellular space] + Ornithine [cytosol] + L-Glutamine [extracellular space] → Sodium [cytosol] + L-Glutamine [cytosol] + Ornithine [extracellular space]
   Genes: SLC7A6
   Evidence: PMID 14770309, 14770310

771. Amino Acid-Polyamine-Organocation (Apc) Tcdb:2.A.3.8.15
   L-Glutamine [cytosol] + L-Histidine [extracellular space] → L-Glutamine [extracellular space] + L-Histidine [cytosol]
   Genes: SLC7A9
   Evidence: PMID 14770309, 14770310

772. Y+Lat2 Utilized Transport
   Sodium [extracellular space] + L-Glutamine [extracellular space] + L-Histidine [cytosol] → Sodium [cytosol] + L-Glutamine [cytosol] + L-Histidine [extracellular space]
   Genes: SLC7A6
   Evidence: PMID 14770309, 14770310

773. Major Facilitator (Mfs) Tcdb:2.A.1.44.1
   L-Glutamine [extracellular space] ⇌ L-Glutamine [cytosol]
   Genes: SLC43A1
   Evidence: PMID 10049700, 10574970, 11389679, 11557028, 11564694, 12824232, 12930836, 14574404, 16288981, 911815

774. Amino Acid-Polyamine-Organocation (Apc) Tcdb:2.A.3.8.15
   L-Serine [cytosol] + L-Histidine [extracellular space] → L-Serine [extracellular space] + L-Histidine [cytosol]
   Genes: SLC7A9
   Evidence: PMID 14770309, 14770310

775. Y+Lat2 Utilized Transport
   Sodium [extracellular space] + Glycine [extracellular space] + L-Histidine [cytosol] → Sodium [cytosol] + Glycine [cytosol] + L-Histidine [extracellular space]
   Genes: SLC7A6
   Evidence: PMID 14770309, 14770310

776. Amino Acid-Polyamine-Organocation (Apc) Tcdb:2.A.3.8.1
   Glycine [extracellular space] + L-Methionine [cytosol] ⇌ Glycine [cytosol] + L-Methionine [extracellular space]
   Genes: SLC7A5
   Evidence: PMID 14770309, 14770310

777. Amino Acid-Polyamine-Organocation (Apc) Tcdb:2.A.3.8.1
   Glycine [extracellular space] + L-Tryptophan [cytosol] ⇌ Glycine [cytosol] + L-Tryptophan [extracellular space]
   Genes: SLC7A5
   Evidence: PMID 14770309, 14770310

778. Amino Acid-Polyamine-Organocation (Apc) Tcdb:2.A.3.8.1
   Glycine [extracellular space] + L-Tyrosine [cytosol] ⇌ Glycine [cytosol] + L-Tyrosine [extracellular space]
   Genes: SLC7A5
   Evidence: PMID 14770309, 14770310

779. Amino Acid-Polyamine-Organocation (Apc) Tcdb:2.A.3.8.1
   Glycine [extracellular space] + L-Leucine [cytosol] ⇌ Glycine [cytosol] + L-Leucine [extracellular space]
   Genes: SLC7A5
   Evidence: PMID 14770309, 14770310

780. Amino Acid-Polyamine-Organocation (Apc) Tcdb:2.A.3.8.1
   Glycine [extracellular space] + L-Proline [cytosol] ⇌ Glycine [cytosol] + L-Proline [extracellular space]
   Genes: SLC7A5
   Evidence: PMID 14770309, 14770310

781. Amino Acid-Polyamine-Organocation (Apc) Tcdb:2.A.3.8.1
   Glycine [extracellular space] + L-Valine [cytosol] ⇌ Glycine [cytosol] + L-Valine [extracellular space]
   Genes: SLC7A5
   Evidence: PMID 14770309, 14770310

782. Amino Acid-Polyamine-Organocation (Apc) Tcdb:2.A.3.8.1
   Glycine [extracellular space] + L-Homoserine [cytosol] ⇌ Glycine [cytosol] + L-Homoserine [extracellular space]
   Genes: SLC7A5
   Evidence: PMID 14770309, 14770310

783. Y+Lat2 Utilized Transport
   Sodium [extracellular space] + Glycine [cytosol] + L-Serine [extracellular space] → Sodium [cytosol] + Glycine [extracellular space] + L-Serine [cytosol]
   Genes: SLC7A6
   Evidence: PMID 14770309, 14770310

784. Y+Lat2 Utilized Transport
   Sodium [extracellular space] + Glycine [extracellular space] + L-Serine [cytosol] → Sodium [cytosol] + Glycine [cytosol] + L-Serine [extracellular space]
   Genes: SLC7A6
   Evidence: PMID 14770309, 14770310

785. Y+Lat2 Utilized Transport
   Sodium [extracellular space] + Glycine [cytosol] + L-Methionine [extracellular space] → Sodium [cytosol] + Glycine [extracellular space] + L-Methionine [cytosol]
   Genes: SLC7A6
   Evidence: PMID 14770309, 14770310

786. Y+Lat2 Utilized Transport
   Sodium [extracellular space] + Glycine [extracellular space] + L-Methionine [cytosol] → Sodium [cytosol] + Glycine [cytosol] + L-Methionine [extracellular space]
   Genes: SLC7A6
   Evidence: PMID 14770309, 14770310

787. Y+Lat2 Utilized Transport
   Sodium [extracellular space] + Glycine [cytosol] + L-Tryptophan [extracellular space] → Sodium [cytosol] + Glycine [extracellular space] + L-Tryptophan [cytosol]
   Genes: SLC7A6
   Evidence: PMID 14770309, 14770310

788. Y+Lat2 Utilized Transport
   Sodium [extracellular space] + Glycine [extracellular space] + L-Tryptophan [cytosol] → Sodium [cytosol] + Glycine [cytosol] + L-Tryptophan [extracellular space]
   Genes: SLC7A6
   Evidence: PMID 14770309, 14770310

789. Y+Lat2 Utilized Transport
   Sodium [extracellular space] + Glycine [cytosol] + L-Phenylalanine [extracellular space] → Sodium [cytosol] + Glycine [extracellular space] + L-Phenylalanine [cytosol]
   Genes: SLC7A6
   Evidence: PMID 14770309, 14770310

790. Y+Lat2 Utilized Transport
   Sodium [extracellular space] + Glycine [extracellular space] + L-Phenylalanine [cytosol] → Sodium [cytosol] + Glycine [cytosol] + L-Phenylalanine [extracellular space]
   Genes: SLC7A6
   Evidence: PMID 14770309, 14770310

791. Y+Lat2 Utilized Transport
   Sodium [extracellular space] + Glycine [cytosol] + L-Tyrosine [extracellular space] → Sodium [cytosol] + Glycine [extracellular space] + L-Tyrosine [cytosol]
   Genes: SLC7A6
   Evidence: PMID 14770309, 14770310

792. Y+Lat2 Utilized Transport
   Sodium [extracellular space] + Glycine [extracellular space] + L-Tyrosine [cytosol] → Sodium [cytosol] + Glycine [cytosol] + L-Tyrosine [extracellular space]
   Genes: SLC7A6
   Evidence: PMID 14770309, 14770310

793. Y+Lat2 Utilized Transport
   Sodium [extracellular space] + Glycine [cytosol] + L-Leucine [extracellular space] → Sodium [cytosol] + Glycine [extracellular space] + L-Leucine [cytosol]
   Genes: SLC7A6
   Evidence: PMID 14770309, 14770310

794. Y+Lat2 Utilized Transport
   Sodium [extracellular space] + Glycine [extracellular space] + L-Leucine [cytosol] → Sodium [cytosol] + Glycine [cytosol] + L-Leucine [extracellular space]
   Genes: SLC7A6
   Evidence: PMID 14770309, 14770310

795. Y+Lat2 Utilized Transport
   Sodium [extracellular space] + Glycine [cytosol] + L-Proline [extracellular space] → Sodium [cytosol] + Glycine [extracellular space] + L-Proline [cytosol]
   Genes: SLC7A6
   Evidence: PMID 14770309, 14770310

796. Y+Lat2 Utilized Transport
   Sodium [extracellular space] + Glycine [extracellular space] + L-Proline [cytosol] → Sodium [cytosol] + Glycine [cytosol] + L-Proline [extracellular space]
   Genes: SLC7A6
   Evidence: PMID 14770309, 14770310

797. Y+Lat2 Utilized Transport
   Sodium [extracellular space] + Glycine [cytosol] + L-Valine [extracellular space] → Sodium [cytosol] + Glycine [extracellular space] + L-Valine [cytosol]
   Genes: SLC7A6
   Evidence: PMID 14770309, 14770310

798. Y+Lat2 Utilized Transport
   Sodium [extracellular space] + Glycine [extracellular space] + L-Valine [cytosol] → Sodium [cytosol] + Glycine [cytosol] + L-Valine [extracellular space]
   Genes: SLC7A6
   Evidence: PMID 14770309, 14770310

799. Y+Lat2 Utilized Transport
   Sodium [extracellular space] + Glycine [cytosol] + L-Threonine [extracellular space] → Sodium [cytosol] + Glycine [extracellular space] + L-Threonine [cytosol]
   Genes: SLC7A6
   Evidence: PMID 14770309, 14770310

800. Y+Lat2 Utilized Transport
   Sodium [extracellular space] + Glycine [extracellular space] + L-Threonine [cytosol] → Sodium [cytosol] + Glycine [cytosol] + L-Threonine [extracellular space]
   Genes: SLC7A6
   Evidence: PMID 14770309, 14770310

801. Y+Lat2 Utilized Transport
   Sodium [extracellular space] + Glycine [cytosol] + L-Homoserine [extracellular space] → Sodium [cytosol] + Glycine [extracellular space] + L-Homoserine [cytosol]
   Genes: SLC7A6
   Evidence: PMID 14770309, 14770310

802. Y+Lat2 Utilized Transport
   Sodium [extracellular space] + Glycine [extracellular space] + L-Homoserine [cytosol] → Sodium [cytosol] + Glycine [cytosol] + L-Homoserine [extracellular space]
   Genes: SLC7A6
   Evidence: PMID 14770309, 14770310

803. Y+Lat2 Utilized Transport
   Sodium [extracellular space] + Glycine [cytosol] + L-Isoleucine [extracellular space] → Sodium [cytosol] + Glycine [extracellular space] + L-Isoleucine [cytosol]
   Genes: SLC7A6
   Evidence: PMID 14770309, 14770310

804. Y+Lat2 Utilized Transport
   Sodium [extracellular space] + Glycine [extracellular space] + L-Isoleucine [cytosol] → Sodium [cytosol] + Glycine [cytosol] + L-Isoleucine [extracellular space]
   Genes: SLC7A6
   Evidence: PMID 14770309, 14770310

805. Amino Acid-Polyamine-Organocation (Apc) Tcdb:2.A.3.8.15
   Glycine [cytosol] + L-Lysine [extracellular space] → Glycine [extracellular space] + L-Lysine [cytosol]
   Genes: SLC7A9
   Evidence: PMID 14770309, 14770310

806. Y+Lat2 Utilized Transport
   Sodium [extracellular space] + Glycine [extracellular space] + L-Lysine [cytosol] → Sodium [cytosol] + Glycine [cytosol] + L-Lysine [extracellular space]
   Genes: SLC7A6
   Evidence: PMID 14770309, 14770310

807. Amino Acid-Polyamine-Organocation (Apc) Tcdb:2.A.3.8.15
   Glycine [cytosol] + Ornithine [extracellular space] → Ornithine [cytosol] + Glycine [extracellular space]
   Genes: SLC7A9
   Evidence: PMID 14770309, 14770310

808. Y+Lat2 Utilized Transport
   Sodium [extracellular space] + Ornithine [cytosol] + Glycine [extracellular space] → Sodium [cytosol] + Glycine [cytosol] + Ornithine [extracellular space]
   Genes: SLC7A6
   Evidence: PMID 14770309, 14770310

809. Hydrolysis of Glycylycine for Uptake
   H2O + Glycyl-Glycine ⇌ 2 Glycine  (cytosol)
   Genes: CNDP1 or CNDP2
   Evidence: PMID 6993048, 4919261, 20178671, 12473676
   Note: Dipeptides and tripeptides enter the brush border of the intestinal mucosal cells, where they are hydrolyzed to free amino acids, which are then transported into hepatic portal vein. Peptides entering by transcellular or paracellular mechanisms elicit allergic reactions to food (Robert K. Murray, David A. Bender, Kathleen M. Botham, Peter J. kennelly, Victor W. Rodwell, P. Anthony Weil (2009) 28th edition, Harpers illustrated biochemistry,Mc Graw Hill, page 462). formation and hydrolysis of diglycine is a reversible process (David L. Nelson, Michael M. Cox, Lehniniger principles of biochemistr

810. Hydrolysis of Glycylsarcosine for Uptake
   H2O + Glycylsarcosine ⇌ Glycine + Sarcosine  (cytosol)
   Genes: TPP1
   Evidence: PMID 6746633, 4778946, 7171621, 3293467
   Note: glycine-sarcosine is resistant to hydrolysis and the only enzyme to catalyze hydrolysis is prolidase in rabbit intestine (PMID:6746633). Further glycine-sarcosine and glycylalanine have been assumed to have a common transport system. It may also remain intact (PMID: 3293467).

811. Transport of Glycine with Symport of Sodium And Antiport of Proton by Snat5 Transporter
   H+ [cytosol] + Sodium [extracellular space] + Glycine [extracellular space] ⇌ H+ [extracellular space] + Sodium [cytosol] + Glycine [cytosol]
   Genes: SLC38A5
   Evidence: PMID 12845534, 18195088
   Note: SNAT5 performs both symport with sodium and antiport with proton, for the net transport of neutral amino acid into the cell. Cellular localization has been reported in stomach, brain, liver, lung, small intestine, spleen, colon and kidney. (PMID: 12845534)

812. Hydrolysis of Glycylproline
   H2O + L-Prolinylglycine ⇌ Glycine + L-Proline  (cytosol)
   Genes: PEPD
   Evidence: PMID 15552267

813. Hydrolysis of Leucylglycine, EC 3.4.11.1
   H2O + Leucyl-Glycine ⇌ Glycine + L-Leucine  (cytosol)
   Note: most probable reaction. added during gap filling.

814. Hydrolysis of Glycylleucine, EC 3.4.11.2
   H2O + Glycylleucine ⇌ Glycine + L-Leucine  (cytosol)
   Genes: DPEP1 or CNDP2
   Evidence: PMID 4074331, 964683
   Note: BRENDA also lists beta-Ala-His dipeptidase (E.C. 3.4.13.20) as another enzyme catalyzing this reaction, but no literature evidence found.

815. Hydrolysis of Prolylglycine, EC 3.4.13.18
   H2O + Glycylproline ⇌ Glycine + L-Proline  (cytosol)
   Genes: PEPD
   Evidence: PMID 14580160, 2317925, 18340504
   Note: prolidase 1 and 2 both have same E.C. Numbers, prolidase 1 has a substrate preference for glycylproline where as prolidase 2 catalyzes very slowly this reaction (PMID: 14580160).

816. Glycine Reversible Transport via Proton Symport
   H+ [extracellular space] + Glycine [extracellular space] ⇌ H+ [cytosol] + Glycine [cytosol]
   Genes: SLC36A2 or SLC36A1
   Evidence: PMID 11390972, 11959859

817. Amino Acid-Polyamine-Organocation (Apc) Tcdb:2.A.3.8.1
   L-Serine [extracellular space] + L-Proline [cytosol] ⇌ L-Serine [cytosol] + L-Proline [extracellular space]
   Genes: SLC7A5
   Evidence: PMID 14770309, 14770310

818. Na+/Proline-L Symporter
   Sodium [extracellular space] + L-Proline [extracellular space] → Sodium [cytosol] + L-Proline [cytosol]
   Genes: SLC38A4 or SLC38A1 or SLC38A2 or (SLC6A19 and CLTRN) or (SLC6A19 and ACE2)
   Evidence: PMID 10747860, 10891391, 10930503, 11325958, 11342143, 11414754

819. Amino Acid-Polyamine-Organocation (Apc) Tcdb:2.A.3.8.1
   L-Methionine [extracellular space] + L-Proline [cytosol] ⇌ L-Methionine [cytosol] + L-Proline [extracellular space]
   Genes: SLC7A5
   Evidence: PMID 14770309, 14770310

820. L-Methionine Transport via Diffusion (Extracellular to Cytosol)
   L-Methionine [extracellular space] ⇌ L-Methionine [cytosol]
   Genes: SLC43A1 or SLC43A2
   Evidence: PMID 12930836, 14624363, 15659399

821. Amino Acid-Polyamine-Organocation (Apc) Tcdb:2.A.3.8.1
   L-Serine [extracellular space] + L-Methionine [cytosol] ⇌ L-Serine [cytosol] + L-Methionine [extracellular space]
   Genes: SLC7A5
   Evidence: PMID 14770309, 14770310

822. Methionine/Leucine Exchange (Met In)
   L-Leucine [cytosol] + L-Methionine [extracellular space] → L-Methionine [cytosol] + L-Leucine [extracellular space]
   Genes: SLC3A2 and SLC7A5
   Evidence: PMID 14770310
   Note: SAB  see PMID 14770310

823. Transport of L-Leucine via Sodium Symport
   Sodium [extracellular space] + L-Leucine [extracellular space] → Sodium [cytosol] + L-Leucine [cytosol]
   Genes: SLC38A1 or SLC7A3 or SLC3A2 or SLC7A2 or SLC7A1 or SLC6A14 or SLC38A4 or (SLC6A19 and CLTRN) or (SLC6A19 and ACE2)
   Evidence: PMID 10391915, 10891391, 11325958, 11342143, 11414754, 11591158, 11891586, 12049641, 1348489, 1376926, 14770310, 7534987, 8954799

824. Transport of L-Leucine  via Diffusion
   L-Leucine [extracellular space] ⇌ L-Leucine [cytosol]
   Genes: SLC43A1 or SLC43A2
   Evidence: PMID 12930836, 14624363, 15659399

825. Amino Acid-Polyamine-Organocation (Apc) Tcdb:2.A.3.8.1
   L-Serine [extracellular space] + L-Leucine [cytosol] ⇌ L-Serine [cytosol] + L-Leucine [extracellular space]
   Genes: SLC7A5
   Evidence: PMID 14770309, 14770310

826. Amino Acid-Polyamine-Organocation (Apc) Tcdb:2.A.3.8.1
   L-Leucine [cytosol] + L-Tryptophan [extracellular space] ⇌ L-Leucine [extracellular space] + L-Tryptophan [cytosol]
   Genes: SLC7A5
   Evidence: PMID 14770309, 14770310

827. Amino Acid-Polyamine-Organocation (Apc) Tcdb:2.A.3.8.1
   L-Leucine [cytosol] + L-Phenylalanine [extracellular space] ⇌ L-Leucine [extracellular space] + L-Phenylalanine [cytosol]
   Genes: SLC7A5
   Evidence: PMID 14770309, 14770310

828. Amino Acid-Polyamine-Organocation (Apc) Tcdb:2.A.3.8.1
   L-Leucine [cytosol] + L-Tyrosine [extracellular space] ⇌ L-Tyrosine [cytosol] + L-Leucine [extracellular space]
   Genes: SLC7A5
   Evidence: PMID 14770309, 14770310

829. Amino Acid-Polyamine-Organocation (Apc) Tcdb:2.A.3.8.1
   L-Leucine [extracellular space] + L-Proline [cytosol] ⇌ L-Leucine [cytosol] + L-Proline [extracellular space]
   Genes: SLC7A5
   Evidence: PMID 14770309, 14770310

830. Amino Acid-Polyamine-Organocation (Apc) Tcdb:2.A.3.8.1
   L-Leucine [extracellular space] + L-Valine [cytosol] ⇌ L-Leucine [cytosol] + L-Valine [extracellular space]
   Genes: SLC7A5
   Evidence: PMID 14770309, 14770310

831. Amino Acid-Polyamine-Organocation (Apc) Tcdb:2.A.3.8.1
   L-Threonine [cytosol] + L-Leucine [extracellular space] ⇌ L-Threonine [extracellular space] + L-Leucine [cytosol]
   Genes: SLC7A5
   Evidence: PMID 14770309, 14770310

832. Amino Acid-Polyamine-Organocation (Apc) Tcdb:2.A.3.8.1
   L-Homoserine [cytosol] + L-Leucine [extracellular space] ⇌ L-Homoserine [extracellular space] + L-Leucine [cytosol]
   Genes: SLC7A5
   Evidence: PMID 14770309, 14770310

833. L-Homoserine via Sodium Symport
   Sodium [extracellular space] + L-Homoserine [extracellular space] → Sodium [cytosol] + L-Homoserine [cytosol]
   Genes: SLC7A1 or SLC7A3 or SLC7A2
   Evidence: PMID 11591158, 11891586, 12049641, 1348489, 14770310, 7534987, 8954799

834. Amino Acid-Polyamine-Organocation (Apc) Tcdb:2.A.3.8.1
   L-Serine [extracellular space] + L-Homoserine [cytosol] ⇌ L-Serine [cytosol] + L-Homoserine [extracellular space]
   Genes: SLC7A5
   Evidence: PMID 14770309, 14770310

835. Amino Acid-Polyamine-Organocation (Apc) Tcdb:2.A.3.8.1
   L-Homoserine [cytosol] + L-Methionine [extracellular space] ⇌ L-Methionine [cytosol] + L-Homoserine [extracellular space]
   Genes: SLC7A5
   Evidence: PMID 14770309, 14770310

836. Amino Acid-Polyamine-Organocation (Apc) Tcdb:2.A.3.8.1
   L-Homoserine [cytosol] + L-Tryptophan [extracellular space] ⇌ L-Homoserine [extracellular space] + L-Tryptophan [cytosol]
   Genes: SLC7A5
   Evidence: PMID 14770309, 14770310

837. Amino Acid-Polyamine-Organocation (Apc) Tcdb:2.A.3.8.1
   L-Homoserine [cytosol] + L-Phenylalanine [extracellular space] ⇌ L-Homoserine [extracellular space] + L-Phenylalanine [cytosol]
   Genes: SLC7A5
   Evidence: PMID 14770309, 14770310

838. Amino Acid-Polyamine-Organocation (Apc) Tcdb:2.A.3.8.1
   L-Homoserine [cytosol] + L-Tyrosine [extracellular space] ⇌ L-Homoserine [extracellular space] + L-Tyrosine [cytosol]
   Genes: SLC7A5
   Evidence: PMID 14770309, 14770310

839. Amino Acid-Polyamine-Organocation (Apc) Tcdb:2.A.3.8.1
   L-Homoserine [cytosol] + L-Proline [extracellular space] ⇌ L-Homoserine [extracellular space] + L-Proline [cytosol]
   Genes: SLC7A5
   Evidence: PMID 14770309, 14770310

840. Amino Acid-Polyamine-Organocation (Apc) Tcdb:2.A.3.8.1
   L-Homoserine [cytosol] + L-Valine [extracellular space] ⇌ L-Homoserine [extracellular space] + L-Valine [cytosol]
   Genes: SLC7A5
   Evidence: PMID 14770309, 14770310

841. Amino Acid-Polyamine-Organocation (Apc) Tcdb:2.A.3.8.1
   L-Threonine [extracellular space] + L-Homoserine [cytosol] ⇌ L-Threonine [cytosol] + L-Homoserine [extracellular space]
   Genes: SLC7A5
   Evidence: PMID 14770309, 14770310

842. Amino Acid-Polyamine-Organocation (Apc) Tcdb:2.A.3.8.1
   L-Homoserine [extracellular space] + L-Isoleucine [cytosol] ⇌ L-Homoserine [cytosol] + L-Isoleucine [extracellular space]
   Genes: SLC7A5
   Evidence: PMID 14770309, 14770310